Transport, lysosomal in an organism or community that the file does not name
Subsystem of modelColonErrors (franciscozorrilla/Chalmers-iGEM2018), a genome-scale metabolic model of an organism or community that the file does not name. It holds 69 reactions.

1. HMR 0831 (HMR_0831)
   GM1 [cytosol] <-> GM1 [lysosome]

2. HMR 0913 (HMR_0913)
   psychosine [cytosol] <-> psychosine [lysosome]

3. HMR_0929
   PAPS [cytosol] <-> PAPS [lysosome]

4. HMR_1917
   cholesterol [lysosome] -> cholesterol [cytosol]

5. HMR_3987
   chitobiose [extracellular] -> chitobiose [lysosome]

6. HMR_4907
   ADP [lysosome] + ATP [cytosol] -> ADP [cytosol] + ATP [lysosome]

7. HMR_5047
   Pi [lysosome] -> Pi [cytosol]

8. HMR_5048
   arginine [lysosome] -> arginine [cytosol]

9. HMR_5049
   asparagine [lysosome] -> asparagine [cytosol]

10. HMR_5050
   aspartate [lysosome] -> aspartate [cytosol]

11. HMR_5051
   cysteine [lysosome] -> cysteine [cytosol]

12. HMR_5052
   glutamine [lysosome] -> glutamine [cytosol]

13. HMR_5053
   glycine [lysosome] -> glycine [cytosol]

14. HMR_5054
   histidine [lysosome] -> histidine [cytosol]

15. HMR_5055
   leucine [lysosome] -> leucine [cytosol]

16. HMR_5056
   lysine [lysosome] -> lysine [cytosol]

17. HMR_5057
   methionine [lysosome] -> methionine [cytosol]

18. HMR_5058
   phenylalanine [lysosome] -> phenylalanine [cytosol]

19. HMR_5059
   proline [lysosome] -> proline [cytosol]

20. HMR_5060
   serine [lysosome] -> serine [cytosol]

21. HMR_5061
   tryptophan [lysosome] -> tryptophan [cytosol]

22. HMR_5062
   tyrosine [lysosome] -> tyrosine [cytosol]

23. HMR_5063
   valine [lysosome] -> valine [cytosol]

24. HMR_5064
   alanine [lysosome] -> alanine [cytosol]

25. HMR_5065
   isoleucine [lysosome] -> isoleucine [cytosol]

26. HMR_5066
   threonine [lysosome] -> threonine [cytosol]

27. HMR_5067
   glutamate [lysosome] -> glutamate [cytosol]

28. HMR_5197
   albumin [extracellular] -> albumin [lysosome]

29. HMR_5224
   STAR [cytosol] -> STAR [lysosome]

30. HMR_5226
   GM2A [cytosol] -> GM2A [lysosome]

31. HMR_5228
   apocytochrome-C [cytosol] -> apocytochrome-C [lysosome]

32. HMR_7196
   H+ [cytosol] + N-acetylneuraminate [cytosol] <-> H+ [lysosome] + N-acetylneuraminate [lysosome]

33. HMR_7224
   heparan sulfate proteoglycan [extracellular] -> heparan sulfate proteoglycan [lysosome]

34. HMR_7374
   keratan sulfate I [extracellular] -> keratan sulfate I [lysosome]

35. HMR_7454
   keratan sulfate II (core 2-linked) [extracellular] -> keratan sulfate II (core 2-linked) [lysosome]

36. HMR_7483
   keratan sulfate II (core 4-linked) [extracellular] -> keratan sulfate II (core 4-linked) [lysosome]

37. HMR_7500
   chondroitin sulfate A (GalNAc4S-GlcA) proteoglycan [extracellular] -> chondroitin sulfate A (GalNAc4S-GlcA) proteoglycan [lysosome]

38. HMR_7512
   chondroitin sulfate B - dermatan sulfate (IdoA2S-GalNAc4S) proteoglycan [extracellular] -> chondroitin sulfate B - dermatan sulfate (IdoA2S-GalNAc4S) proteoglycan [lysosome]

39. HMR_7524
   chondroitin sulfate C (GalNAc6S-GlcA) proteoglycan [extracellular] -> chondroitin sulfate C (GalNAc6S-GlcA) proteoglycan [lysosome]

40. HMR_7540
   chondroitin sulfate D (GlcNAc6S-GlcA2S) proteoglycan [extracellular] -> chondroitin sulfate D (GlcNAc6S-GlcA2S) proteoglycan [lysosome]

41. HMR_7556
   chondroitin sulfate E (GalNAc4,6diS-GlcA) proteoglycan [extracellular] -> chondroitin sulfate E (GalNAc4,6diS-GlcA) proteoglycan [lysosome]

42. HMR_7570
   hyaluronate [extracellular] -> hyaluronate [lysosome]

43. HMR_7581
   PA6 [extracellular] -> PA6 [lysosome]

44. HMR_7584
   n2m2nmasn [extracellular] -> n2m2nmasn [lysosome]

45. HMR 7711 (HMR_7711)
   AMP [cytosol] <-> AMP [lysosome]

46. HMR_7714
   adenosine [cytosol] <-> adenosine [lysosome]

47. HMR 7715 (HMR_7715)
   UMP [cytosol] <-> UMP [lysosome]

48. HMR_7718
   uridine [cytosol] <-> uridine [lysosome]

49. HMR 7720 (HMR_7720)
   CMP [cytosol] <-> CMP [lysosome]

50. HMR_7722
   cytidine [cytosol] <-> cytidine [lysosome]

51. HMR 7724 (HMR_7724)
   dTMP [cytosol] <-> dTMP [lysosome]

52. HMR_7726
   thymidine [cytosol] <-> thymidine [lysosome]

53. HMR 7727 (HMR_7727)
   GMP [cytosol] <-> GMP [lysosome]

54. HMR_7729
   guanosine [cytosol] <-> guanosine [lysosome]

55. HMR_7730
   CoA [cytosol] <-> CoA [lysosome]

56. HMR_7762
   H2O2 [cytosol] <-> H2O2 [lysosome]

57. HMR_7799
   ATP [cytosol] + 4 H+ [cytosol] + H2O [cytosol] -> ADP [cytosol] + 4 H+ [lysosome] + Pi [cytosol]

58. HMR_7924
   10-formyl-THF-glu(7) [cytosol] -> 10-formyl-THF-glu(7) [lysosome]

59. HMR_8125
   heptaglutamyl-folate(DHF) [cytosol] -> heptaglutamyl-folate(DHF) [lysosome]

60. HMR_8127
   heptaglutamyl-folate(THF) [cytosol] -> heptaglutamyl-folate(THF) [lysosome]

61. HMR_8200
   alpha-GalNAc-globoside [cytosol] <-> alpha-GalNAc-globoside [lysosome]

62. HMR_8208
   sulfatide galactocerebroside [cytosol] <-> sulfatide galactocerebroside [lysosome]

63. HMR_8216
   digalactosylceramide [cytosol] <-> digalactosylceramide [lysosome]

64. HMR 8590 (HMR_8590)
   maltotriose [cytosol] <-> maltotriose [lysosome]

65. HMR_8753
   methanol [cytosol] <-> methanol [lysosome]

66. HMR_8887
   glucuronate [cytosol] + H+ [cytosol] <-> glucuronate [lysosome] + H+ [lysosome]

67. HMR_8908
   H+ [cytosol] + L-iduronic acid [cytosol] <-> H+ [lysosome] + L-iduronic acid [lysosome]

68. HMR_4887
   H2O [cytosol] -> H2O [lysosome]

69. HMR_7927
   10-formyl-THF [cytosol] <-> 10-formyl-THF [lysosome]